One subsystem of ecModel_batch (SysBioChalmers/EnzymeConstrained_humanModels), a genome-scale metabolic model of Homo sapiens: 50 reactions and 24 genes.

1. (arm)
   PI pool + UDP-N-acetylglucosamine -> pmet_HMR_8379  (cytosol)
   Genes: (PIGQ and PIGH and PIGC and PIGA) or HERC3 or PYURF or PIGP

2. (No1)
   pmet_HMR_8379 [cytosol] + 0.00029869 prot_P37287 [extracellular] + 0.00029869 prot_Q14442 [extracellular] + 0.00029869 prot_Q92535 [extracellular] + 0.00029869 prot_Q9BRB3 [extracellular] -> H+ [cytosol] + N-acetyl-D-glucosaminylphosphatidylinositol [cytosol] + UDP [cytosol]
   Genes: PIGQ and PIGH and PIGC and PIGA

3. (No1)
   H2O [cytosol] + N-acetyl-D-glucosaminylphosphatidylinositol [cytosol] + 1.6614e-07 prot_Q9Y2B2 [extracellular] -> 6-(alpha-D-glucosaminyl)-1-phosphatidyl-1D-myo-inositol [cytosol] + acetate [cytosol]
   Genes: PIGL

4. HMR_8381, EC 2.3.-.-
   6-(alpha-D-glucosaminyl)-1-phosphatidyl-1D-myo-inositol + palmitoyl-CoA -> CoA + glucosaminyl-acylphosphatidylinositol  (cytosol)
   Genes: PIGW

5. (No2)
   pmet_HMR_8379 [cytosol] + 2.4155e-07 prot_Q15034 [extracellular] -> H+ [cytosol] + N-acetyl-D-glucosaminylphosphatidylinositol [cytosol] + UDP [cytosol]
   Genes: HERC3

6. (No3)
   pmet_HMR_8379 [cytosol] + 0.00029869 prot_Q96I23 [extracellular] -> H+ [cytosol] + N-acetyl-D-glucosaminylphosphatidylinositol [cytosol] + UDP [cytosol]
   Genes: PYURF

7. (No4)
   pmet_HMR_8379 [cytosol] + 0.00029869 prot_P57054 [extracellular] -> H+ [cytosol] + N-acetyl-D-glucosaminylphosphatidylinositol [cytosol] + UDP [cytosol]
   Genes: PIGP

8. (arm)
   PI pool + UDP-N-acetylglucosamine -> pmet_HMR_7185  (endoplasmic reticulum)
   Genes: (PIGQ and PIGH and PIGC and PIGA) or HERC3 or PYURF or PIGP

9. (No1)
   0.00029869 prot_P37287 [extracellular] + 0.00029869 prot_Q14442 [extracellular] + 0.00029869 prot_Q92535 [extracellular] + 0.00029869 prot_Q9BRB3 [extracellular] + pmet_HMR_7185 [endoplasmic reticulum] -> H+ [endoplasmic reticulum] + N-acetyl-D-glucosaminylphosphatidylinositol [endoplasmic reticulum] + UDP [endoplasmic reticulum]
   Genes: PIGQ and PIGH and PIGC and PIGA

10. (No1)
   H2O [endoplasmic reticulum] + N-acetyl-D-glucosaminylphosphatidylinositol [endoplasmic reticulum] + 1.6614e-07 prot_Q9Y2B2 [extracellular] -> 6-(alpha-D-glucosaminyl)-1-phosphatidyl-1D-myo-inositol [endoplasmic reticulum] + acetate [endoplasmic reticulum]
   Genes: PIGL

11. HMR_7187, EC 2.3.-.-
   6-(alpha-D-glucosaminyl)-1-phosphatidyl-1D-myo-inositol + palmitoyl-CoA -> CoA + glucosaminyl-acylphosphatidylinositol  (endoplasmic reticulum)
   Genes: PIGW

12. (No1)
   dolichyl-phosphate-D-mannose [endoplasmic reticulum] + glucosaminyl-acylphosphatidylinositol [endoplasmic reticulum] + 5.0875e-08 prot_Q9H3S5 [extracellular] + 5.0875e-08 prot_Q8TBF5 [extracellular] -> dolichyl-phosphate [endoplasmic reticulum] + H+ [endoplasmic reticulum] + mgacpail heparan sulfate [endoplasmic reticulum]
   Genes: PIGM and PIGX

13. (No1)
   dolichyl-phosphate-D-mannose [endoplasmic reticulum] + mgacpail heparan sulfate [endoplasmic reticulum] + 5.0875e-08 prot_Q9NUD9 [extracellular] -> dolichyl-phosphate [endoplasmic reticulum] + H+ [endoplasmic reticulum] + m2gacpail heparan sulfate [endoplasmic reticulum]
   Genes: PIGV

14. (No1)
   dolichyl-phosphate-D-mannose [endoplasmic reticulum] + m2gacpail heparan sulfate [endoplasmic reticulum] + 5.0875e-08 prot_Q92521 [extracellular] -> dolichyl-phosphate [endoplasmic reticulum] + H+ [endoplasmic reticulum] + m3gacpail heparan sulfate [endoplasmic reticulum]
   Genes: PIGB

15. (arm)
   m3gacpail heparan sulfate + PE-LD pool -> pmet_HMR_8393  (endoplasmic reticulum)
   Genes: PIGF or PIGO or PIGG

16. (No1)
   pmet_HMR_8393 [endoplasmic reticulum] + 2.8935e-08 prot_Q07326 [extracellular] -> 1,2-diacylglycerol-LD-PE pool [endoplasmic reticulum] + em3gacpail heparan sulfate [endoplasmic reticulum]
   Genes: PIGF

17. (arm)
   em3gacpail heparan sulfate + PE-LD pool -> pmet_HMR_8395  (endoplasmic reticulum)
   Genes: PIGF or PIGG

18. (No1)
   2.8935e-08 prot_Q07326 [extracellular] + pmet_HMR_8395 [endoplasmic reticulum] -> 1,2-diacylglycerol-LD-PE pool [endoplasmic reticulum] + emem2gacpail heparan sulfate [endoplasmic reticulum]
   Genes: PIGF

19. (No1)
   emem2gacpail heparan sulfate [endoplasmic reticulum] + PE-LD pool [endoplasmic reticulum] + 2.8935e-08 prot_O95427 [extracellular] -> 1,2-diacylglycerol-LD-PE pool [endoplasmic reticulum] + gpi heparan sulfate [endoplasmic reticulum]
   Genes: PIGN

20. (No1)
   glycophosphatidylinositol-(GPI)-anchored-protein-precursor [endoplasmic reticulum] + gpi heparan sulfate [endoplasmic reticulum] + 7.0146e-10 prot_O43292 [extracellular] + 7.0146e-10 prot_Q92643 [extracellular] + 7.0146e-10 prot_Q969N2 [extracellular] + 7.0146e-10 prot_Q96S52 [extracellular] + 7.0146e-10 prot_Q9H490 [extracellular] -> gpi_prot heparan sulfate [endoplasmic reticulum] + gpi_sig [endoplasmic reticulum]
   Genes: PIGS and PIGU and PIGT and PIGK and GPAA1

21. (No1)
   gpi_prot heparan sulfate [endoplasmic reticulum] + H2O [endoplasmic reticulum] + 2.2011e-08 prot_Q75T13 [extracellular] -> dgpi_prot heparan sulfate [endoplasmic reticulum] + H+ [endoplasmic reticulum] + palmitate [endoplasmic reticulum]
   Genes: PGAP1

22. (No2)
   2.8935e-08 prot_Q5H8A4 [extracellular] + pmet_HMR_8395 [endoplasmic reticulum] -> 1,2-diacylglycerol-LD-PE pool [endoplasmic reticulum] + emem2gacpail heparan sulfate [endoplasmic reticulum]
   Genes: PIGG

23. (No1)
   em3gacpail heparan sulfate [endoplasmic reticulum] + PE-LD pool [endoplasmic reticulum] + 2.8935e-08 prot_O95427 [extracellular] -> 1,2-diacylglycerol-LD-PE pool [endoplasmic reticulum] + em2emgacpail heparan sulfate [endoplasmic reticulum]
   Genes: PIGN

24. (No1)
   dolichyl-phosphate-D-mannose [endoplasmic reticulum] + em2emgacpail heparan sulfate [endoplasmic reticulum] + 5.0875e-08 prot_Q86VD9 [extracellular] -> dolichyl-phosphate [endoplasmic reticulum] + H+ [endoplasmic reticulum] + mem2emgacpail heparan sulfate [endoplasmic reticulum]
   Genes: PIGZ

25. (No1)
   glycophosphatidylinositol-(GPI)-anchored-protein-precursor [endoplasmic reticulum] + mem2emgacpail heparan sulfate [endoplasmic reticulum] + 7.0146e-10 prot_O43292 [extracellular] + 7.0146e-10 prot_Q92643 [extracellular] + 7.0146e-10 prot_Q969N2 [extracellular] + 7.0146e-10 prot_Q96S52 [extracellular] + 7.0146e-10 prot_Q9H490 [extracellular] -> gpi_sig [endoplasmic reticulum] + mem2emgacpail_prot heparan sulfate [endoplasmic reticulum]
   Genes: PIGS and PIGU and PIGT and PIGK and GPAA1

26. (arm)
   em2emgacpail heparan sulfate + PE-LD pool -> pmet_HMR_8398  (endoplasmic reticulum)
   Genes: PIGF or PIGG

27. (No1)
   2.8935e-08 prot_Q07326 [extracellular] + pmet_HMR_8398 [endoplasmic reticulum] -> 1,2-diacylglycerol-LD-PE pool [endoplasmic reticulum] + gpi heparan sulfate [endoplasmic reticulum]
   Genes: PIGF

28. (No2)
   2.8935e-08 prot_Q5H8A4 [extracellular] + pmet_HMR_8398 [endoplasmic reticulum] -> 1,2-diacylglycerol-LD-PE pool [endoplasmic reticulum] + gpi heparan sulfate [endoplasmic reticulum]
   Genes: PIGG

29. (No1)
   em2emgacpail heparan sulfate [endoplasmic reticulum] + glycophosphatidylinositol-(GPI)-anchored-protein-precursor [endoplasmic reticulum] + 7.0146e-10 prot_O43292 [extracellular] + 7.0146e-10 prot_Q92643 [extracellular] + 7.0146e-10 prot_Q969N2 [extracellular] + 7.0146e-10 prot_Q96S52 [extracellular] + 7.0146e-10 prot_Q9H490 [extracellular] -> em2emgacpail_prot heparan sulfate [endoplasmic reticulum] + gpi_sig [endoplasmic reticulum]
   Genes: PIGS and PIGU and PIGT and PIGK and GPAA1

30. (No1)
   em2emgacpail_prot heparan sulfate [endoplasmic reticulum] + H2O [endoplasmic reticulum] + 2.2011e-08 prot_Q75T13 [extracellular] -> dem2emgacpail_prot heparan sulfate [endoplasmic reticulum] + H+ [endoplasmic reticulum] + palmitate [endoplasmic reticulum]
   Genes: PGAP1

31. (No2)
   pmet_HMR_8393 [endoplasmic reticulum] + 2.8935e-08 prot_Q8TEQ8 [extracellular] -> 1,2-diacylglycerol-LD-PE pool [endoplasmic reticulum] + em3gacpail heparan sulfate [endoplasmic reticulum]
   Genes: PIGO

32. (No3)
   pmet_HMR_8393 [endoplasmic reticulum] + 2.8935e-08 prot_Q5H8A4 [extracellular] -> 1,2-diacylglycerol-LD-PE pool [endoplasmic reticulum] + em3gacpail heparan sulfate [endoplasmic reticulum]
   Genes: PIGG

33. (No1)
   m3gacpail heparan sulfate [endoplasmic reticulum] + PE-LD pool [endoplasmic reticulum] + 2.8935e-08 prot_O95427 [extracellular] -> 1,2-diacylglycerol-LD-PE pool [endoplasmic reticulum] + m2emgacpail heparan sulfate [endoplasmic reticulum]
   Genes: PIGN

34. (No1)
   dolichyl-phosphate-D-mannose [endoplasmic reticulum] + m2emgacpail heparan sulfate [endoplasmic reticulum] + 5.0875e-08 prot_Q86VD9 [extracellular] -> dolichyl-phosphate [endoplasmic reticulum] + H+ [endoplasmic reticulum] + m3emgacpail heparan sulfate [endoplasmic reticulum]
   Genes: PIGZ

35. (arm)
   m3emgacpail heparan sulfate + PE-LD pool -> pmet_HMR_8401  (endoplasmic reticulum)
   Genes: PIGF or PIGO or PIGG

36. (No1)
   2.8935e-08 prot_Q07326 [extracellular] + pmet_HMR_8401 [endoplasmic reticulum] -> 1,2-diacylglycerol-LD-PE pool [endoplasmic reticulum] + mem2emgacpail heparan sulfate [endoplasmic reticulum]
   Genes: PIGF

37. (No2)
   2.8935e-08 prot_Q8TEQ8 [extracellular] + pmet_HMR_8401 [endoplasmic reticulum] -> 1,2-diacylglycerol-LD-PE pool [endoplasmic reticulum] + mem2emgacpail heparan sulfate [endoplasmic reticulum]
   Genes: PIGO

38. (No3)
   2.8935e-08 prot_Q5H8A4 [extracellular] + pmet_HMR_8401 [endoplasmic reticulum] -> 1,2-diacylglycerol-LD-PE pool [endoplasmic reticulum] + mem2emgacpail heparan sulfate [endoplasmic reticulum]
   Genes: PIGG

39. (arm)
   m2emgacpail heparan sulfate + PE-LD pool -> pmet_HMR_8396  (endoplasmic reticulum)
   Genes: PIGF or PIGO or PIGG

40. (No1)
   2.8935e-08 prot_Q07326 [extracellular] + pmet_HMR_8396 [endoplasmic reticulum] -> 1,2-diacylglycerol-LD-PE pool [endoplasmic reticulum] + em2emgacpail heparan sulfate [endoplasmic reticulum]
   Genes: PIGF

41. (No2)
   2.8935e-08 prot_Q8TEQ8 [extracellular] + pmet_HMR_8396 [endoplasmic reticulum] -> 1,2-diacylglycerol-LD-PE pool [endoplasmic reticulum] + em2emgacpail heparan sulfate [endoplasmic reticulum]
   Genes: PIGO

42. (No3)
   2.8935e-08 prot_Q5H8A4 [extracellular] + pmet_HMR_8396 [endoplasmic reticulum] -> 1,2-diacylglycerol-LD-PE pool [endoplasmic reticulum] + em2emgacpail heparan sulfate [endoplasmic reticulum]
   Genes: PIGG

43. (No1)
   glycophosphatidylinositol-(GPI)-anchored-protein-precursor [endoplasmic reticulum] + m3gacpail heparan sulfate [endoplasmic reticulum] + 7.0146e-10 prot_O43292 [extracellular] + 7.0146e-10 prot_Q92643 [extracellular] + 7.0146e-10 prot_Q969N2 [extracellular] + 7.0146e-10 prot_Q96S52 [extracellular] + 7.0146e-10 prot_Q9H490 [extracellular] -> gpi_sig [endoplasmic reticulum] + m3gacpail_prot heparan sulfate [endoplasmic reticulum]
   Genes: PIGS and PIGU and PIGT and PIGK and GPAA1

44. (No1)
   m2gacpail heparan sulfate [endoplasmic reticulum] + PE-LD pool [endoplasmic reticulum] + 2.8935e-08 prot_O95427 [extracellular] -> 1,2-diacylglycerol-LD-PE pool [endoplasmic reticulum] + memgacpail heparan sulfate [endoplasmic reticulum]
   Genes: PIGN

45. (No1)
   dolichyl-phosphate-D-mannose [endoplasmic reticulum] + memgacpail heparan sulfate [endoplasmic reticulum] + 5.0875e-08 prot_Q92521 [extracellular] -> dolichyl-phosphate [endoplasmic reticulum] + H+ [endoplasmic reticulum] + m2emgacpail heparan sulfate [endoplasmic reticulum]
   Genes: PIGB

46. (No1)
   mgacpail heparan sulfate [endoplasmic reticulum] + PE-LD pool [endoplasmic reticulum] + 2.8935e-08 prot_O95427 [extracellular] -> 1,2-diacylglycerol-LD-PE pool [endoplasmic reticulum] + emgacpail heparan sulfate [endoplasmic reticulum]
   Genes: PIGN

47. (No1)
   dolichyl-phosphate-D-mannose [endoplasmic reticulum] + emgacpail heparan sulfate [endoplasmic reticulum] + 5.0875e-08 prot_Q9NUD9 [extracellular] -> dolichyl-phosphate [endoplasmic reticulum] + H+ [endoplasmic reticulum] + memgacpail heparan sulfate [endoplasmic reticulum]
   Genes: PIGV

48. (No2)
   2.4155e-07 prot_Q15034 [extracellular] + pmet_HMR_7185 [endoplasmic reticulum] -> H+ [endoplasmic reticulum] + N-acetyl-D-glucosaminylphosphatidylinositol [endoplasmic reticulum] + UDP [endoplasmic reticulum]
   Genes: HERC3

49. (No3)
   0.00029869 prot_Q96I23 [extracellular] + pmet_HMR_7185 [endoplasmic reticulum] -> H+ [endoplasmic reticulum] + N-acetyl-D-glucosaminylphosphatidylinositol [endoplasmic reticulum] + UDP [endoplasmic reticulum]
   Genes: PYURF

50. (No4)
   0.00029869 prot_P57054 [extracellular] + pmet_HMR_7185 [endoplasmic reticulum] -> H+ [endoplasmic reticulum] + N-acetyl-D-glucosaminylphosphatidylinositol [endoplasmic reticulum] + UDP [endoplasmic reticulum]
   Genes: PIGP

Subsystem: Glycosylphosphatidylinositol (GPI)-anchor biosynthesis